Fatty acid ester pathway in Saccharomyces cerevisiae S288C
Subsystem of Model Exported from COBRA Toolbox (hongzhonglu/yeast_GEM_multi_omics_analysis), a genome-scale metabolic model of Saccharomyces cerevisiae S288C. It holds 23 reactions and 22 genes.

reaction | equation | compartment | EC | gene rule | PMID
alcohol acyltransferase (hexanoyl-CoA) | ethanol + hexanoyl-CoA ⇌ CoA + ethyl hexanoate | cytoplasm | - | EHT1 or EEB1 | -
alcohol acyltransferase (octanoyl-CoA) | ethanol + octanoyl-CoA ⇌ CoA + ethyl octanoate | cytoplasm | - | EHT1 or EEB1 | -
alcohol acyltransferase (butyryl-CoA) | ethanol + butanoyl-CoA ⇌ CoA + ethyl butanoate | cytoplasm | - | EHT1 or EEB1 | -
alcohol acetyltransferase (hexanol) | acetyl-CoA + hexanol ⇌ CoA + hexyl acetate | cytoplasm | - | ATF2 or ATF1 or EAT1 | -
alcohol acyltransferase (decanoyl-CoA) | ethanol + decanoyl-CoA ⇌ CoA + ethyl decanoate | cytoplasm | - | EHT1 or EEB1 | -
pyruvate decarboxylase (aldedyde-forming) | 2-oxobutanoate + H+ → CO2 + propanal | cytoplasm | - | PDC6 or PDC1 or PDC5 | -
aldehyde dehydrogenase (1-propanol, NAD) | H+ + NADH + propanal → NAD + propanol | cytoplasm | - | ADH5 or SFA1 or ADH1 | -
alcohol acetyltransferase (propanol) | acetyl-CoA + propanol → CoA + propyl acetate | cytoplasm | - | ATF2 or ATF1 or EAT1 | -
aldehyde dehydrogenase (1-propanol, NADP) | H+ + NADPH + propanal → NADP(+) + propanol | cytoplasm | - | ADH7 or YPR1 or ADH6 | -
aldehyde dehydrogenase (1-propanol, NAD) | H+ + NADH + propanal → NAD + propanol | cytoplasm | - | ADH4 or ADH3 | -
aldehyde dehydrogenase (methionol, NAD) | H+ + NADH + methional → NAD + methionol | cytoplasm | - | ADH5 or SFA1 or ADH1 | -
alcohol acetyltransferase (methionol) | acetyl-CoA + methionol → CoA + methionyl acetate | cytoplasm | - | ATF2 or ATF1 or EAT1 | -
aldehyde dehydrogenase (methionol, NAD) | H+ + NADH + methional → NAD + methionol | cytoplasm | - | ADH4 or ADH3 | -
aldehyde dehydrogenase (methionol, NADP) | H+ + NADPH + methional → NADP(+) + methionol | cytoplasm | - | ADH7 or YPR1 or ADH6 | -
pyruvate decarboxylase (hydroxy-phenyl) | 3-(4-hydroxyphenyl)pyruvate + H+ → CO2 + (4-hydroxyphenyl)acetaldehyde | cytoplasm | - | PDC6 or PDC1 or PDC5 | -
aldehyde dehydrogenase (tyrosol, NAD) | H+ + NADH + (4-hydroxyphenyl)acetaldehyde → NAD + tyrosol | cytoplasm | - | ADH5 or SFA1 or ADH1 | -
alcohol acetyltransferase (tyrosol) | acetyl-CoA + tyrosol → CoA + tyrosyl acetate | cytoplasm | - | ATF2 or ATF1 or EAT1 | -
aldehyde dehydrogenase (tyrosol, NADP) | H+ + NADPH + (4-hydroxyphenyl)acetaldehyde → NADP(+) + tyrosol | cytoplasm | - | ADH7 or YPR1 or ADH6 | -
aldehyde dehydrogenase (tyrosol, NAD) | H+ + NADH + (4-hydroxyphenyl)acetaldehyde → NAD + tyrosol | cytoplasm | - | ADH4 or ADH3 | -
short-chain-fatty-acid-CoA ligase (propionate) | ATP + CoA + propionate ⇌ AMP + diphosphate + propionyl-CoA | cytoplasm | - | FAA1 or FAA2 or FAA3 or FAA4 | -
alcohol acyltransferase (propionyl-CoA) | ethanol + propionyl-CoA ⇌ CoA + ethyl propionate | cytoplasm | - | EHT1 or EEB1 | -
isobutyraldehyde dehydrogenase, c | H2O + isobutyraldehyde + NAD ⇌ 2 H+ + NADH + isobutyrate | cytoplasm | - | ALD4 or ALD6 | -
2-methylbutanal dehydrogenase, c | 2-methylbutanal + H2O + NAD ⇌ 2 H+ + NADH + 2-methylbutyrate | cytoplasm | - | ALD4 or ALD6 | -

Genes: EHT1, EEB1, ATF2, ATF1, EAT1, PDC6, PDC1, PDC5, ADH5, SFA1, ADH1, ADH4, ADH3, ADH7, YPR1, ADH6, FAA1, FAA2, FAA3, FAA4, ALD4, ALD6